536231.5.PATRIC.KEGGprot.bhi (csbl/cdifficile_diet_interactions): Peptidoglycan biosynthesis
Organism: an organism or community that the file does not name
8 reactions and 11 genes.
The model file names no subsystems; reactions are grouped by the subsystem or pathway that their identifiers have in BiGG, VMH, KEGG or MetaCyc, so a group may be only a fragment of its pathway.
Gene identifiers with a prefix, such as rix:RO1_38170, appear to be sequence matches in KEGG and can belong to other species.

- UDP-N-acetylmuramoyl-L-alanyl-D-glutamyl-L-lysine + ATP + Ala-Ala <-> UDP-N-acetylmuramoyl-L-alanyl-D-glutamyl-L-lysyl-D-alanyl-D-alanine + ADP + Phosphate + H+ in the cytosol. Udp-N-Acetylmuramoyl-L-Alanyl-D-Glutamyl-L-Lysine:Alanyl-D-Alanine Ligase (Adp-Forming) (EC 6.3.2.10), encoded by rix:RO1_38170 or halk:CUU95_12670 or hmo:HM1_1592 or dsf:UWK_01734 or slac:SKTS_14590.
- Bactoprenyl diphosphate + H2O -> Undecaprenylphosphate + Phosphate + 2 H+ in the cytosol. Undecaprenyl-diphosphate phosphohydrolase (EC 3.6.1.27), encoded by rch:RUM_16780 or rim:ROI_22570 or rim:ROI_23300.
- UDPMurAc(oyl-L-Ala-D-gamma-Glu-L-Lys-D-Ala-D-Ala) + Undecaprenylphosphate <-> MurAc(oyl-L-Ala-D-gamma-Glu-L-Lys-D-Ala-D-Ala)-diphospho- undecaprenol + UMP in the cytosol. Udpmurac(Oyl-L-Ala-D-Gamma-Glu-L-Lys-D-Ala-D-Ala):Undecaprenyl-Phosphate Phospho-N-Acetylmuramoyl-Pentapeptide-Transferase (EC 2.7.8.13), encoded by rix:RO1_11510.
- Undecaprenylphosphate + UDP-N-acetylmuramoyl-L-alanyl-D-glutamyl-6-carboxy-L-lysyl-D-alanyl- D-alanine <-> UMP + Undecaprenyl-diphospho-N-acetylmuramoyl-L-alanyl-D-glutamyl-meso-2-6-diaminopimeloyl-D-alanyl-D-alanine in the cytosol. Udp-N-Acetylmuramoyl-L-Alanyl-Gamma-D-Glutamyl-Meso-2,6-Diaminopimeloyl-D-Alanyl-D-Alanine:Undecaprenyl-Phosphate Phospho-N-Acetylmuramoyl-Pentapeptide-Transferase (EC 2.7.8.13), encoded by rix:RO1_11510.
- Undecaprenyl-diphospho-N-acetylmuramoyl-L-alanyl-D-glutamyl-meso-2-6-diaminopimeloyl-D-alanyl-D-alanine + UDP-N-acetylglucosamine <-> Undecaprenyl-diphospho-N-acetylmuramoyl--N-acetylglucosamine-L-ala-D-glu-meso-2-6-diaminopimeloyl-D-ala-D-ala + UDP in the cytosol. Udp-N-Acetyl-D-Glucosamine:Undecaprenyl-Diphospho-N-Acetylmuramoyl-L-Alanyl-Gamma-D-Glutamyl-Meso-2,6-Diaminopimeloyl-D-Alanyl-D-Alanine 4-Beta-N-Acetylglucosaminlytransferase (EC 2.4.1.227), encoded by rix:RO1_32160 or lxy:O159_16300.
- MurAc(oyl-L-Ala-D-gamma-Glu-L-Lys-D-Ala-D-Ala)-diphospho- undecaprenol + UDP-N-acetylglucosamine <-> Undecaprenyl-diphospho-N-acetylmuramoyl-(N-acetylglucosamine)-L-alanyl-gamma-D-glutamyl-L-lysyl-D-alanyl-D-alanine + UDP in the cytosol. Udp-N-Acetyl-D-Glucosamine:N-Acetyl-Alpha-D-Muramyl(Oyl-L-Ala-Gamma-D-Glu-L-Lys-D-Ala-D-Ala)-Diphosphoundecaprenol 4-Beta-N-Acetylglucosaminlytransferase (EC 2.4.1.227), encoded by rix:RO1_32160 or lxy:O159_16300.
- ATP + L-Lysine + UDP-N-acetylmuramoyl-L-alanyl-D-glutamate -> UDP-N-acetylmuramoyl-L-alanyl-gamma-D-glutamyl-L-lysine + ADP + Phosphate + H+ in the cytosol. UDP-N-acetylmuramoyl-L-alanyl-D-glutamate:L-lysine ligase (EC 6.3.2.7), no gene assigned.
- UDP-N-acetylmuramoyl-L-alanyl-gamma-D-glutamyl-L-lysine + ATP + Ala-Ala -> UDPMurAc(oyl-L-Ala-D-gamma-Glu-L-Lys-D-Ala-D-Ala) + ADP + Phosphate + H+ in the cytosol. UDP-N-acetylmuramoyl-L-alanyl-D-glutamyl-L-lysine:alanyl-D-alanine (EC 6.3.2.10), no gene assigned.

Genes: rix:RO1_38170, halk:CUU95_12670, hmo:HM1_1592, dsf:UWK_01734, slac:SKTS_14590, rix:RO1_32160, lxy:O159_16300, rch:RUM_16780, rim:ROI_22570, rim:ROI_23300, rix:RO1_11510